Primary amine metabolism in Escherichia coli 90 2281
Subsystem of AGORA2 Escherichia coli 90 2281, a genome-scale metabolic model of Escherichia coli 90 2281, version 2.01. It holds 3 reactions and 4 genes.

1. Octopamine hydro-lyase (deaminating) (OPMNHL)
   p-Hydroxyphenylethanolamine ⇌ (4-hydroxyphenyl)acetaldehyde + Ammonium  (cytosol)
   Genes: BC09_RS09995 or WP_000174589.1

2. NADH:trimethylamine-N-oxide oxidoreductase, irreversible (FTMAORi)
   FAD + H2O + trimethylamine → FADH2 + H+ + Trimethylamine N-oxide  (cytosol)
   Genes: BC09_RS12230 or BC09_RS17980

3. NADH:trimethylamine-N-oxide oxidorductase, irreversible (NTMAORi)
   2 H+ + NADH + Trimethylamine N-oxide → H2O + NAD+ + trimethylamine  (cytosol)
   Genes: BC09_RS17980 or BC09_RS12230

Genes: BC09_RS12230, BC09_RS17980, BC09_RS09995, WP_000174589.1